One subsystem of 651661.0 (lanl/friendlyNets), a genome-scale metabolic model of Dyadobacter psychrophilus: 4 reactions and 10 genes.
The model file names no subsystems; reactions are grouped by the subsystem or pathway that their identifiers have in BiGG, VMH, KEGG or MetaCyc, so a group may be only a fragment of its pathway.

- 2 GSH + H2O2 → Oxidized glutathione + 2 H2O in the cytosol. Glutathione:hydrogen-peroxide oxidoreductase (EC 1.11.1.9), encoded by SKB94044.1.
- H2O + GSH ⇌ L-Glutamate + Cys-Gly in the cytosol. glutathione gamma-glutamylaminopeptidase (EC 2.3.2.2, 3.4.19.13), encoded by SKB51521.1 or SKC17088.1.
- Cys-Gly + H2O ⇌ Glycine + L-Cysteine in the cytosol. L-cysteinylglycine dipeptidase (EC 3.4.11.1, 3.4.11.2, 3.4.11.23), encoded by SKC01651.1 or SKB77979.1 or SKB73366.1 or SKB73366.1 or SKB76290.1 or SKB51667.1 or SKC13100.1.
- 5-Oxoproline + 2 H2O + ATP → ADP + Phosphate + L-Glutamate + H+ in the cytosol. 5-oxo-L-proline amidohydrolase (ATP-hydrolysing) (EC 3.5.2.9), encoded by SKC13515.1 or SKC13515.1.

Subsystem: Glutathione metabolism